# Biosynthesis of various plant secondary metabolites - Erythrobacter sp. SDW2
KEGG pathway erys00999
Organism: Erythrobacter sp. SDW2 (Prokaryotes > Bacteria > Alphaproteobacteria > Erythrobacter)
Genes are placed on KEGG's reference pathway by orthology. The organism may not use every step.
Only part of this genome's gene assignments is listed here.
Class: Metabolism > Biosynthesis of other secondary metabolites

## Reactions
- L-Methionine => S-Adenosyl-L-methionine. Orthophosphate + Diphosphate + S-Adenosyl-L-methionine <=> ATP + L-Methionine + H2O (R00177, EC 2.5.1.6). Catalysed by S-adenosylmethionine synthetase: metK (LY632_01380).
- cis-beta-D-Glucosyl-2-hydroxycinnamate => cis-2-Hydroxycinnamate. cis-beta-D-Glucosyl-2-hydroxycinnamate + H2O <=> cis-2-Hydroxycinnamate + D-Glucose (R04998, EC 3.2.1.21). Catalysed by beta-glucosidase: LY632_10145, LY632_10720.
